Pathway: Cornified envelope formation - Bacillus velezensis AS43.3
KEGG pathway bamp04382
Organism: Bacillus velezensis AS43.3 (Prokaryotes > Bacteria > Bacilli > Bacillus)
The steps and any description are KEGG's general ones. This genome's genes are matched to them by orthology.
Class: Organismal Systems > Development and regeneration

[Genes]
B938_10025: hypothetical protein [K01201; EC 3.2.1.45]
B938_18710: histidine ammonia-lyase [K01745; EC 4.3.1.3]
